Arginine and proline metabolism in Staphylococcus aureus M0375
Subsystem of AGORA2 Staphylococcus aureus M0375, a genome-scale metabolic model of Staphylococcus aureus M0375, version 2.01. It holds 24 reactions and 25 genes.

1. 5-deoxyadenosine nuclosidase
   5-Deoxyadenosine + H2O -> 5-deoxyribose + Adenine  (cytosol)

2. acetylornithine transaminase, EC 2.6.1.11
   N(2)-acetyl-L-ornithine + 2-Oxoglutarate <-> 2-acetamido-5-oxopentanoate + L-glutamate  (cytosol)
   Genes: 1158528.3.713_7.peg
   MetaNetX MNXR30610

3. ornithine transacetylase, EC 2.3.1.35
   N(2)-acetyl-L-ornithine + L-glutamate <-> N-acetyl-L-glutamate(2-) + Ornithine  (cytosol)
   Genes: 1158528.3.2584_17.peg
   MetaNetX MNXR32051

4. acetylglutamate kinase, EC 2.7.2.8
   N-acetyl-L-glutamate(2-) + ATP -> N-acetyl-L-gamma-glutamyl phosphate(3-) + ADP  (cytosol)
   Genes: 1158528.3.712_19_1.peg
   MetaNetX MNXR382

5. ornithine transaminase, EC 2.6.1.13
   2-Oxoglutarate + Ornithine -> L-Glutamate 5-semialdehyde + L-glutamate  (cytosol)
   Genes: UI5_RS07670
   MetaNetX MNXR32050

6. Adenosylmethionine Decarboxylase, EC 4.1.1.50
   S-Adenosyl-L-methionine + H+ -> S-Adenosylmethioninamine + CO2  (cytosol)
   Rhea 15984; KEGG R00178; MetaNetX MNXR95455

7. allophanate hydrolase, EC 3.5.1.54
   Allophanate + H2O + 3 H+ -> 2 CO2 + 2 Ammonium  (cytosol)
   Genes: (UI5_RS16015 or UI5_RS11395) and (UI5_RS11390 or UI5_RS16020)
   MetaNetX MNXR81667

8. amidase, EC 3.5.1.4
   4-Guanidinobutanamide + H2O -> 4-Guanidinobutanoate + Ammonium  (cytosol)
   Genes: UI5_RS09495
   MetaNetX MNXR81677

9. amidase, EC 3.5.1.4
   H2O + 2-Phenylacetamide -> Ammonium + phenylacetate  (cytosol)
   Genes: UI5_RS09495
   MetaNetX MNXR81678

10. amidase, EC 3.5.1.4
   Acetamide + H2O -> Acetate + Ammonium  (cytosol)
   Genes: UI5_RS09495
   MetaNetX MNXR81680

11. amidase, EC 3.5.1.4
   Acrylamide + H2O -> acrylate + Ammonium  (cytosol)
   Genes: UI5_RS09495
   MetaNetX MNXR81681

12. Arginine deiminase, EC 3.5.3.6
   L-arginine + H2O -> L-citrulline + Ammonium  (cytosol)
   Genes: UI5_RS06445
   MetaNetX MNXR81722

13. arginine decarboxylase, EC 4.1.1.19
   L-arginine + H+ -> agmatinium(2+) + CO2  (cytosol)
   Genes: UI5_RS09000
   MetaNetX MNXR778

14. agmatinase, EC 3.5.3.11
   agmatinium(2+) + H2O -> Putrescine + Urea  (cytosol)
   MetaNetX MNXR558

15. urease, EC 3.5.1.5
   H2O + 2 H+ + Urea -> CO2 + 2 Ammonium  (cytosol)
   Genes: (UI5_RS04740 and UI5_RS04750 and UI5_RS04745) or (UI5_RS04760 and UI5_RS04755 and UI5_RS04765 and UI5_RS04770)
   MetaNetX MNXR84402

16. Carbamate kinase, EC 2.7.2.2
   ATP + CO2 + Ammonium <-> ADP + Carbamoyl phosphate + 2 H+  (cytosol)
   Genes: UI5_RS13565 or UI5_RS06430
   MetaNetX MNXR81878

17. L-Erythro-4-Hydroxyglutamate:2-Oxoglutarate Aminotransferase, EC 2.6.1.1
   2-Oxoglutarate + erythro-4-hydroxy-L-glutamate(1-) -> 4-hydroxy-2-oxoglutarate(2-) + L-glutamate  (cytosol)
   Genes: UI5_RS17790
   MetaNetX MNXR33771

18. methylthioadenosine nucleosidase, EC 3.2.2.16
   5-Methylthioadenosine + H2O -> 5-Methylthio-D-ribose + Adenine  (cytosol)
   Genes: UI5_RS15965 and UI5_RS15965
   MetaNetX MNXR3638

19. Nitric Oxide Synthase (Intermediate Forming), EC 1.14.13.39
   L-arginine + H+ + NADPH + O2 -> H2O + NADP+ + N-(omega)-Hydroxyarginine  (cytosol)
   Genes: UI5_RS17635
   MetaNetX MNXR102006

20. N-(omega)-Hydroxyarginine,NADPH:oxygen oxidoreductase (nitric-oxide-forming), EC 1.14.13.165
   NADPH + 2 N-(omega)-Hydroxyarginine + 2 O2 -> 2 L-citrulline + 2 H2O + H+ + NADP+ + 2 Nitric oxide  (cytosol)
   Genes: UI5_RS17635
   MetaNetX MNXR79457

21. L-ProlineNADP+ 5-oxidoreductase, EC 1.5.1.2
   NADP+ + L-proline <-> 1-Pyrroline-5-carboxylate + 2 H+ + NADPH  (cytosol)
   Genes: UI5_RS15500
   MetaNetX MNXR7299

22. L-ProlineNAD+ 5-Oxidoreductase, EC 1.5.1.2, 1.5.99.8
   NAD+ + L-proline -> 1-Pyrroline-5-carboxylate + 2 H+ + NADH  (cytosol)
   Genes: UI5_RS15500
   Rhea 14108; KEGG R01248; MetaNetX MNXR102303

23. Proline Dehydrogenase, EC 1.5.-.-, 1.5.99.8
   FAD + L-proline -> 1-Pyrroline-5-carboxylate + FADH2 + H+  (cytosol)
   Genes: UI5_RS16730
   KEGG R10507; MetaNetX MNXR103187

24. Proline dehydrogenase (trans-4-Hydroxy-L-proline), EC 1.5.99.8
   trans-4-hydroxy-L-proline + FAD <-> L-1-Pyrroline-3-hydroxy-5-carboxylate + FADH2 + H+  (cytosol)
   Genes: UI5_RS16730
   MetaNetX MNXR85051

Genes: 1158528.3.712_19_1.peg, 1158528.3.713_7.peg, UI5_RS16015, UI5_RS11395, UI5_RS11390, UI5_RS16020, UI5_RS09495, UI5_RS06445, UI5_RS09000, UI5_RS13565, UI5_RS06430, UI5_RS17790, UI5_RS15965, UI5_RS17635, UI5_RS07670, 1158528.3.2584_17.peg, UI5_RS15500, UI5_RS16730, UI5_RS04740, UI5_RS04750, UI5_RS04745, UI5_RS04760, UI5_RS04755, UI5_RS04765, UI5_RS04770